Organism: Saccharomyces cerevisiae
Category: Metabolic

## Summary
The biosynthesis of cardiolipin (CL) begins in the endoplasmic reticulum. Glycerone phosphate interacts with an NADPH resulting in the release of NADP and glycerol 3-phosphate. Glycerol 3-phosphate reacts with glycerol-3-phosphate O-acyltransferase resulting in the release of 1-acyl-sn-glycerol 3-phosphate (lysophosphatidic acid or LysoPA). The resulting compound reacts with an acyl-CoA via lysophosphatidate acyltransferase, resulting in the release of a phosphatidic acid (PA or 1,2-diacyl-sn-glycerol 3-phosphate). Phosphatidic acid is transported to the mitochondrial outer membrane. Once in, it gets transported into the mitochondrial inner membrane. The phosphatidic acid reacts with cytidine triphosphate through a phosphatidate cytidyltransferase resulting in the release of a CDP-diacylglycerol (CDP-DG). The resulting compound reacts with a glycerol 3-phosphate through a CDP-diacylglycerol-glycerol-3-phosphate 3-phosphatidyltransferase resulting in the release of cytidine monophosphate and phosphatidylglycerophosphate (PGP). PGP reacts with phosphatidylglycerophosphatase GEP4 resulting in the release of phosphatidylglycerol (PG). PG reacts with a CDP-DG through a cardiolipin synthase resulting in the release of CL and cytidine monophosphate. Cardiolipin remodelling begins with the removal of an acyl chain to form 1-monolysocardiolipin (1-MLCL) via the lipase Cld1p. This is followed by the enzyme Taz1p transferring an acyl chain from a phospholipid (e.g. phosphatidylcholine) to reform cardiolipin.

## Proteins
Glycerol-3-phosphate O-acyltransferase 2 (GPT2, P36148); Glycerol-3-phosphate O-acyltransferase 1 (SCT1, P32784); acyl-CoA:lyso-phospholipid acyltransferase (ALE1, Q08548); Probable 1-acyl-sn-glycerol-3-phosphate acyltransferase (SLC1, P33333); Lipase 4 (TGL4, P36165); Lysophosphatidic acid:oleoyl-CoA acyltransferase 1 (LOA1, Q06508); Lipase 5 (TGL5, Q12043); CDP-diacylglycerol--glycerol-3-phosphate 3-phosphatidyltransferase (PGS1, P25578); Phosphatidate cytidylyltransferase, mitochondrial (TAM41, P53230); Phosphatidylglycerophosphatase GEP4, mitochondrial (GEP4, P38812); Protein UPS1, mitochondrial (UPS1, Q05776); Mitochondrial distribution and morphology protein 34 (MDM34, P53083); Phosphatidate cytidylyltransferase (CDS1, P38221); Mitochondrial distribution and morphology protein 35 (MDM35, O60200); Maintenance of mitochondrial morphology protein 1 (MMM1, P41800); Mitochondrial distribution and morphology protein 10 (MDM10, P18409); Mitochondrial distribution and morphology protein 12 (MDM12, Q92328); Cardiolipin synthase (CMP-forming) (CRD1, Q07560); lipase Cldp1 (CENPK1137D_3078, N1P9W4); transacylase Taz1p (CENPK1137D_1833, N1NWI7)

## Metabolites
(2E)-Hexadecenoyl-CoA; 1-MLCL(0:0/16:0/16:0/16:0); 1-palmitoylglycerol 3-phosphate; 2-MLCL(16:0/16:0/16:0/0:0); CDP-DG(14:0/15:1(9Z)); CDP-DG(16:1(11Z)/27:1(9Z)); CL(14:0/15:1(9Z)/16:1(11Z)/27:1(9Z)); Coenzyme A; Cytidine monophosphate; Cytidine triphosphate; Glycerol 3-phosphate; Glycerone phosphate; Hydrogen Ion; NADP; NADPH; PA(14:0/15:1(9Z)); PG(16:0/16:0); PGP(16:0/16:0); Palmityl-CoA; Phosphate; Pyrophosphate; Water

## Reactions and transport
1. Hydrogen Ion + Glycerone phosphate + NADPH => NADP + Glycerol 3-phosphate
2. (2E)-Hexadecenoyl-CoA + Glycerol 3-phosphate => Coenzyme A + 1-palmitoylglycerol 3-phosphate; enzyme: Glycerol-3-phosphate O-acyltransferase (GPT2, SCT1)
3. Palmityl-CoA + 1-palmitoylglycerol 3-phosphate => Coenzyme A + PA(14:0/15:1(9Z)); enzyme: oleoyl-CoA: lysophosphatidate acyltransferase (LOA1, ALE1, TGL4, SLC1, TGL5)
4. Transport: PA(14:0/15:1(9Z)) [Mitochondrial Outer Membrane] => PA(14:0/15:1(9Z)) [Inner Membrane]; transporter: Ups1/Mdm35p heterodimer (UPS1, MDM35)
5. Transport: PA(14:0/15:1(9Z)) [Endoplasmic Reticulum] => PA(14:0/15:1(9Z)) [Mitochondrial Outer Membrane]; transporter: ERMES COMPLEX (MMM1, MDM12, MDM10, MDM34)
6. Cytidine triphosphate + PA(14:0/15:1(9Z)) + Hydrogen Ion => CDP-DG(14:0/15:1(9Z)) + Pyrophosphate; enzyme: Phosphatidate cytidylyltransferase (CDS1, TAM41); EC 2.7.7.41
7. CDP-DG(14:0/15:1(9Z)) + Glycerol 3-phosphate => Cytidine monophosphate + PGP(16:0/16:0) + Hydrogen Ion; enzyme: CDP-diacylglycerol--glycerol-3-phosphate 3-phosphatidyltransferase (PGS1); EC 2.7.8.5
8. Water + PGP(16:0/16:0) => PG(16:0/16:0) + Phosphate; enzyme: Phosphatidylglycerophosphatase GEP4, mitochondrial (GEP4); EC 3.1.3.27
9. PG(16:0/16:0) + CDP-DG(16:1(11Z)/27:1(9Z)) => Cytidine monophosphate + CL(14:0/15:1(9Z)/16:1(11Z)/27:1(9Z)) + Hydrogen Ion; enzyme: Cardiolipin synthase (CMP-forming) (CRD1); EC 2.7.8.41
10. CL(14:0/15:1(9Z)/16:1(11Z)/27:1(9Z)) => CL(14:0/15:1(9Z)/16:1(11Z)/27:1(9Z)) (the change is not specified)
11. CL(14:0/15:1(9Z)/16:1(11Z)/27:1(9Z)) => 1-MLCL(0:0/16:0/16:0/16:0); enzyme: lipase Cldp1 (CENPK1137D_3078)
12. 1-MLCL(0:0/16:0/16:0/16:0) => 2-MLCL(16:0/16:0/16:0/0:0)
13. 2-MLCL(16:0/16:0/16:0/0:0) => 2-MLCL(16:0/16:0/16:0/0:0) (the change is not specified)
14. 2-MLCL(16:0/16:0/16:0/0:0) => CL(14:0/15:1(9Z)/16:1(11Z)/27:1(9Z)); enzyme: transacylase Taz1p (CENPK1137D_1833)

Pathway: Cardiolipin Biosynthesis CL(14:0/15:1(9Z)/16:1(11Z)/27:1(9Z)) (SMP0008067, PW008925)